tropane alkaloids biosynthesis in an organism or community that the file does not name
Subsystem of filtered-Reactions.tbl (DriesClose/Validation-PaRMMoSaHN), a genome-scale metabolic model of an organism or community that the file does not name. It holds 4 reactions and 3 genes.

reaction | equation | compartment | EC | gene rule | PMID
L-arogenate:2-oxoglutarate aminotransferase | Oxaloacetate + Pretyrosine <-> L-Aspartate + Prephenate | cytosol | 2.6.1.78 | KDHFCO_00365 or KDHFCO_10455 | -
L-Phenylalanine:2-oxoglutarate aminotransferase | 2-Oxoglutarate + L-Phenylalanine <-> L-Glutamate + Phenylpyruvate | cytosol | 2.6.1.1, 2.6.1.57, 2.6.1.27 | KDHFCO_00365 or KDHFCO_00920 or KDHFCO_10455 | -
L-Tyrosine:2-oxoglutarate aminotransferase | 2-Oxoglutarate + L-Tyrosine <-> L-Glutamate + p-hydroxyphenylpyruvate | cytosol | 2.6.1.1 | KDHFCO_00365 or KDHFCO_00920 or KDHFCO_10455 | -
2-keto-4-methylthiobutyrate transamination | L-Glutamate + 4-methylthio 2-oxobutyrate <-> 2-Oxoglutarate + L-Methionine | cytosol | 2.6.1.57 | KDHFCO_10455 | -

Genes: KDHFCO_00365, KDHFCO_00920, KDHFCO_10455